agita_genomic (mishakula-group/Dechloromonas_agitata_GSM): propanoyl-CoA degradation II
Organism: an organism or community that the file does not name
13 reactions and 6 genes.

1. 3-Hydroxypropionyl-CoA hydro-lyase (HPHL), EC 4.2.1.17
   3-Hydroxypropanoyl-CoA-c0 <=> H2O-c0 + Acrylyl-CoA-c0  (cytosol)
   Genes: NZ_KI912532_1_2270378_2272243
   KEGG R03045; MetaNetX MNXR100691

2. rxn02260 (rxn02260_c0), EC 3.1.2.4
   H2O-c0 + 3-Hydroxypropanoyl-CoA-c0 => 2 H+-c0 + CoA-c0 + Hydracrylic acid-c0  (cytosol)
   Genes: NZ_KI912532_1_258952_258188 or NZ_KI912532_1_673748_674509
   KEGG R03157; MetaNetX MNXR107991

3. 3-hydroxypropanoate:NAD+ oxidoreductase (3HPPD), EC 1.1.1.59
   NAD-c0 + Hydracrylic acid-c0 <=> H+-c0 + NADH-c0 + 3-Oxopropanoate-c0  (cytosol)
   KEGG R01608; MetaNetX MNXR94902

4. 3-oxopropanoate:NADP+ oxidoreductase (CoA-malonylating) (rxn00532_c0), EC 1.2.1.18
   NADP-c0 + CoA-c0 + 3-Oxopropanoate-c0 <=> H+-c0 + NADPH-c0 + Malonyl-CoA-c0  (cytosol)
   Genes: NZ_KI912532_1_1338042_1336603 or NZ_KI912532_1_1972421_1970919
   KEGG R00740; MetaNetX MNXR106663

5. acyl-CoA oxidase (octadecanoyl-CoA), peroxisomal (rxn09475_c0), EC 1.3.3.6
   H+-c0 + O2-c0 + strcoa-c0 => H2O2-c0 + (2E)-Octadecenoyl-CoA-c0  (cytosol)
   Genes: NZ_KI912532_1_343137_344297

6. 3-Oxopropanoate:NAD+ oxidoreductase (decarboxylating, CoA-acetylating) (MMSAD3), EC 1.2.1.18
   NAD-c0 + CoA-c0 + 3-Oxopropanoate-c0 => CO2-c0 + NADH-c0 + Acetyl-CoA-c0  (cytosol)
   Genes: NZ_KI912532_1_1338042_1336603 or NZ_KI912532_1_1972421_1970919
   KEGG R00705; MetaNetX MNXR101665 Closed in the default model.

7. 3-Oxopropanoate:NADP+ oxidoreductase (decarboxylating, CoA-acetylating) (rxn00502_c0), EC 1.2.1.18
   NADP-c0 + CoA-c0 + 3-Oxopropanoate-c0 => CO2-c0 + NADPH-c0 + Acetyl-CoA-c0  (cytosol)
   Genes: NZ_KI912532_1_1338042_1336603 or NZ_KI912532_1_1972421_1970919
   KEGG R00706; MetaNetX MNXR106650

8. R03158 (3HPCOAHYD), EC 3.1.2.4
   H2O-c0 + 3-Hydroxypropanoyl-CoA-c0 => 2 H+-c0 + CoA-c0 + Hydracrylic acid-c0  (cytosol)
   Genes: NZ_KI912532_1_258952_258188 or NZ_KI912532_1_673748_674509
   KEGG R03158; MetaNetX MNXR94900

9. 3-Hydroxy-2-methylpropanoyl-CoA hydrolase (rxn15401_c0), EC 3.1.2.4
   H2O-c0 + 3-Hydroxyisobutyryl-CoA => 2 H+-c0 + CoA-c0 + (2R)-3-hydroxy-2-methylpropanoate  (cytosol)
   Genes: NZ_KI912532_1_258952_258188 or NZ_KI912532_1_673748_674509

10. acyl-CoA oxidase (hexadecanoyl-CoA), peroxisomal (rxn09476_c0), EC 1.3.3.6
   O2-c0 + Palmitoyl-CoA-c0 => H2O2-c0 + (2E)-Hexadecenoyl-CoA-c0  (cytosol)
   Genes: NZ_KI912532_1_343137_344297

11. acyl-CoA oxidase (rxn09477_c0), EC 1.3.3.6
   O2-c0 + Myristoyl-CoA-c0 => H2O2-c0 + (2E)-Tetradecenoyl-CoA-c0  (cytosol)
   Genes: NZ_KI912532_1_343137_344297

12. acyl-CoA oxidase (dodecanoyl-CoA), peroxisomal (rxn09478_c0), EC 1.3.3.6
   O2-c0 + Lauroyl-CoA-c0 => H2O2-c0 + (2E)-Dodecenoyl-CoA-c0  (cytosol)
   Genes: NZ_KI912532_1_343137_344297

13. acyl-CoA oxidase (decanoyl-CoA), peroxisomal (rxn09479_c0), EC 1.3.3.6
   O2-c0 + Decanoyl-CoA-c0 => H2O2-c0 + (2E)-Decenoyl-CoA-c0  (cytosol)
   Genes: NZ_KI912532_1_343137_344297